Saccharomyces cerevisiae_ActSeekN-O-2881.031673918169 (SandraCastilloPriego/CarveFungi): Reactions with no subsystem (part 1 of 2)
Organism: Saccharomyces cerevisiae
391 reactions and 194 genes.

reaction | equation | compartment | EC | gene rule | PMID
UF00271_M: (1.1.1.86) | (S)-2-acetyl-2-hydroxybutanoate + H+ + NADPH(4-) => (2R,3R)-2,3-dihydroxy-3-methylpentanoate + NADP(3-) | mitochondrion | 1.1.1.86 | NP_013459.1 | -
UF00315_X: methanol:hydrogen-peroxide oxidoreductase (1.11.1.6|1.11.1.7|1.11.1.21) | methanol + hydrogen peroxide => formaldehyde + 2 water | peroxisome | 1.11.1.6, 1.11.1.7, 1.11.1.21 | - | -
UF00427_RR: methylsterol monooxygenase (1.14.18.9) | 4alpha-methylzymosterol + 2 ferrocytochrome b5 + 2 H+ + dioxygen => 4alpha-hydroxymethyl-5alpha-cholesta-8,24-dien-3beta-ol + 2 ferricytochrome b5 + water | endoplasmic reticulum | 1.14.18.9 | - | -
UF00426_RR: methylsterol monooxygenase (1.14.18.9) | 4alpha-hydroxymethyl-5alpha-cholesta-8,24-dien-3beta-ol + 2 ferrocytochrome b5 + 2 H+ + dioxygen => 4alpha-formyl-5alpha-cholesta-8,24-dien-3beta-ol + 2 ferricytochrome b5 + 2 water | endoplasmic reticulum | 1.14.18.9 | - | -
UF00430_RR: methylsterol monooxygenase (1.14.18.9) | 4alpha-formyl-5alpha-cholesta-8,24-dien-3beta-ol + 2 ferrocytochrome b5 + H+ + dioxygen => 2 ferricytochrome b5 + water + 4alpha-carboxy-5alpha-cholesta-8,24-dien-3beta-ol | endoplasmic reticulum | 1.14.18.9 | - | -
UF00066_R: sterol-4alpha-carboxylate 3-dehydrogenase (decarboxylating) (1.1.1.170) | NADP(3-) + 4alpha-carboxy-5alpha-cholesta-8,24-dien-3beta-ol => carbon dioxide + NADPH(4-) + zymosterone + H+ | endoplasmic reticulum | 1.1.1.170 | - | -
UF00403_R: (1.14.13.70|1.14.14.154) | 2 H+ + lanosterol + 3 NADPH(4-) + 3 dioxygen => 4,4-dimethyl-5alpha-cholesta-8,14,24-trien-3beta-ol + formate + 4 water + 3 NADP(3-) | endoplasmic reticulum | 1.14.13.70, 1.14.14.154 | - | -
UF00432_R: 4alpha-methylsterol monooxygenase (1.14.18.9|1.14.13.72) | 4alpha-formyl-5alpha-cholesta-8,24-dien-3beta-ol + NADPH(4-) + dioxygen + H+ => water + NADP(3-) + 4alpha-carboxy-5alpha-cholesta-8,24-dien-3beta-ol | endoplasmic reticulum | 1.14.18.9, 1.14.13.72 | - | -
UF00431_RR: methylsterol monooxygenase (1.14.18.9) | 4alpha-hydroxymethyl-4beta-methyl-5alpha-cholesta-8,24-dien-3beta-ol + 2 ferrocytochrome b5 + 2 H+ + dioxygen => 4alpha-formyl-4beta-methyl-5alpha-cholesta-8,24-dien-3beta-ol + 2 ferricytochrome b5 + 2 water | endoplasmic reticulum | 1.14.18.9 | - | -
UF00429_RR: methylsterol monooxygenase (1.14.18.9) | 4alpha-formyl-4beta-methyl-5alpha-cholesta-8,24-dien-3beta-ol + 2 ferrocytochrome b5 + H+ + dioxygen => 4beta-methylzymosterol-4alpha-carboxylate + 2 ferricytochrome b5 + water | endoplasmic reticulum | 1.14.18.9 | - | -
UF00568_M: enoyl-[acyl-carrier-protein] reductase (NADPH) (1.3.1.10|1.3.1.39|1.3.1.104) | NADPH(4-) + (2E)-decenoyl-[acp] => H+ + NADP(3-) + decanoyl-[acp] | mitochondrion | 1.3.1.10, 1.3.1.39, 1.3.1.104 | NP_009582.1 | -
UF00569_M: enoyl-[acyl-carrier-protein] reductase (NADPH) (1.3.1.10|1.3.1.39|1.3.1.104) | NADPH(4-) + (2E)-dodecenoyl-[acp] => H+ + NADP(3-) + dodecanoyl-[acp] | mitochondrion | 1.3.1.10, 1.3.1.39, 1.3.1.104 | NP_009582.1 | -
UF00572_M: enoyl-[acyl-carrier-protein] reductase (NADPH) (1.3.1.10|1.3.1.39|1.3.1.104) | NADPH(4-) + (2E)-tetradecenoyl-[acp] => H+ + NADP(3-) + tetradecanoyl-[acp] | mitochondrion | 1.3.1.10, 1.3.1.39, 1.3.1.104 | NP_009582.1 | -
UF00574_M: enoyl-[acyl-carrier-protein] reductase (NADPH) (1.3.1.10|1.3.1.39|1.3.1.104) | NADPH(4-) + (2E)-hexenoyl-[acp] => H+ + hexanoyl-[acp] + NADP(3-) | mitochondrion | 1.3.1.10, 1.3.1.39, 1.3.1.104 | NP_009582.1 | -
UF01028_M: beta-ketoacyl synthetase (2.3.1.41) | hexanoyl-[acp] + malonyl-[acp] => 3-oxo-octanoyl-[acp] + holo-[acp] + carbon dioxide + 3 H+ | mitochondrion | 2.3.1.41, 2.3.1.85, 2.3.1.86, 2.3.1.179, 2.3.1.- | NP_010983.2 | -
UF00575_M: enoyl-[acyl-carrier-protein] reductase (NADPH) (1.3.1.10|1.3.1.39|1.3.1.104) | NADPH(4-) + (2E)-octenoyl-[acp] => H+ + NADP(3-) + octanoyl-[acp] | mitochondrion | 1.3.1.10, 1.3.1.39, 1.3.1.104 | NP_009582.1 | -
UF01025_M: beta-ketoacyl synthetase (2.3.1.41) | octanoyl-[acp] + malonyl-[acp] + H+ => 3-oxo-decanoyl-[acp] + holo-[acp] + carbon dioxide | mitochondrion | 2.3.1.41, 2.3.1.85, 2.3.1.86, 2.3.1.179, 2.3.1.- | NP_010983.2 | -
UF00576_M: enoyl-[acyl-carrier-protein] reductase (NADPH) (1.3.1.10|1.3.1.39|1.3.1.104) | (2E)-butenoyl-[acp] + NADPH(4-) => butyryl-[acp] + H+ + NADP(3-) | mitochondrion | 1.3.1.10, 1.3.1.39, 1.3.1.104 | NP_009582.1 | -
UF00718_C: dihydroorotate dehydrogenase, molecular oxygen can replace fumarate (1.3.98.1) | (S)-dihydroorotate + dioxygen => hydrogen peroxide + orotate | cytosol | 1.3.98.1 | NP_012706.1 | -
UF00816_C: ethanolamine N-methyltransferase (2.1.1.-) | S-adenosyl-L-methionine zwitterion + N-methylethanolamine <=> N,N-dimethylethanolamine + S-adenosyl-L-homocysteine zwitterion + 2 H+ | cytosol | 2.1.1.- | - | -
UF03933_C: 3.13.2.1 | water + S-adenosyl-L-homocysteine zwitterion + H+ => adenosine + L-homocysteine zwitterion | cytosol | 3.13.2.1 | NP_010961.3 | -
UF01115_C: purine-nucleoside phosphorylase (2.4.2.1) | adenosine + hydrogenphosphate <=> adenine + alpha-D-ribose 1-phosphate(2-) | cytosol | 2.4.2.1 | NP_013310.1 | -
UF03654_C: 2.1.1.13 | 5-methyltetrahydrofolate(2-) + L-homocysteine zwitterion => (6S)-5,6,7,8-tetrahydrofolate + L-methionine zwitterion | cytosol | 2.1.1.13 | - | -
UF04589_C: L-methionine:thioredoxin-disulfide S-oxidoreductase | water + L-methionine zwitterion + oxidized thioredoxin <=> 2 H+ + reduced thioredoxin + L-methionine (R)-S-oxide | cytosol | 1.8.4.11, 1.8.4.13 | NP_010960.1 | -
UF03740_C: 2.8.1.-|2.8.1.2 | 2-oxo-3-sulfanylpropanoate + reduced thioredoxin => oxidized thioredoxin + H+ + hydrogen sulfide + pyruvate | cytosol | 2.8.1.-, 2.8.1.2 | NP_014894.3 | -
UF00309_C: (R)-2-hydroxyglutarate:pyruvate oxidoreductase [(R)-lactate-forming] (1.1.99.40) | (R)-2-hydroxyglutarate + pyruvate => 2-oxoglutarate + (R)-lactate | cytosol | 1.1.99.40 | NP_010843.1 | -
UF00307_C: (1.1.99.40) | 2-oxoglutarate + (S)-malate <=> (R)-2-hydroxyglutarate + oxaloacetate(2-) | cytosol | 1.1.99.40 | NP_010843.1 | -
UF00242_C: (R)-2-hydroxyglutarate:NAD+ 2-oxidireductase (1.1.1.399) | (R)-2-hydroxyglutarate + NAD(1-) => 2-oxoglutarate + H+ + NADH(2-) | cytosol | 1.1.1.399 | NP_011004.3 or NP_012191.1 | -
UF03686_C: 1.1.99.-|1.1.99.24 | (S)-3-hydroxybutyrate + 2-oxoglutarate => (R)-2-hydroxyglutarate + acetoacetate | cytosol | 1.1.99.-, 1.1.99.24 | - | -
UF03747_C: 2.6.1.-|2.6.1.17 | 2-oxoglutarate + N-succinyl-(2S,6S)-2,6-diaminoheptanedioate => (S)-2-succinylamino-6-oxoheptanedioate + L-glutamate | cytosol | 2.6.1.-, 2.6.1.17 | - | -
UF03942_C: 5.1.1.-|5.1.1.3 | L-glutamate => D-glutamate | cytosol | 5.1.1.-, 5.1.1.3 | - | -
UF00004_C: alcohol dehydrogenase (1.1.1.-) | butanal + H+ + NADH(2-) => butan-1-ol + NAD(1-) | cytosol | 1.1.1.- | - | -
UF00051_C: D-Arabinose:NADP+ 1-oxidoreductase (1.1.1.117) | D-arabinose + NAD(1-) => D-arabinono-1,4-lactone + H+ + NADH(2-) | cytosol | 1.1.1.116 | NP_013755.1 | -
UF00023_C: 1-Octanol:NAD+ oxidoreductase (1.1.1.1|1.1.1.73) | octanal + H+ + NADH(2-) => octan-1-ol + NAD(1-) | cytosol | 1.1.1.1, 1.1.1.73 | NP_011258.2 | -
UF00079_C: Alditol:NAD+ 1-oxidoreductase (1.1.1.21) | NAD(1-) + L-threitol <=> L-erythrulose + H+ + NADH(2-) | cytosol | 1.1.1.21 | NP_011972.1 | -
UF00080_C: erythrose reductase (1.1.1.21) | D-erythrose + H+ + NADH(2-) => erythritol + NAD(1-) | cytosol | 1.1.1.21 | NP_011972.1 | -
UF00096_C: aldehyde dehydrogenase (1.1.1.265) | 2-Methylbutanal + water + NAD(1-) <=> 2-methylbutyrate + 2 H+ + NADH(2-) | cytosol | 1.1.1.265 | NP_011358.3 | -
UF00097_C: aldehyde dehydrogenase (1.1.1.265) | 3-methylbutanal + water + NAD(1-) <=> 3-methylbutanoate + 2 H+ + NADH(2-) | cytosol | 1.1.1.265 | NP_011358.3 | -
UF03889_C: 1.5.1.39 | FMN(3-) + 2 H+ + NADH(2-) => FMNH2 + NAD(1-) | cytosol | 1.5.1.39 | NP_013111.1 | -
UF04571_C: succinate:FMN+ oxidoreductase (1.3.1.6) | fumarate(2-) + FMNH2 => H+ + FMN(3-) + succinate(2-) | cytosol | 1.3.1.6 | NP_010867.3 or NP_012585.1 | -
UF03890_C: 1.5.1.38|1.5.1.39 | FMN(3-) + 2 H+ + NADPH(4-) => FMNH2 + NADP(3-) | cytosol | 1.5.1.38, 1.5.1.39 | NP_011367.1 or NP_013111.1 | -
UF04611_C: flavin prenyltransferase | dimethylallyl phosphate + FMNH2 <=> hydrogenphosphate + prenyl-FMNH2 | cytosol | 2.5.1.129 | - | -
UF00052_C: D-Arabinose:NADP+ 1-oxidoreductase (1.1.1.117) | D-arabinose + NADP(3-) => D-arabinono-1,4-lactone + H+ + NADPH(4-) | cytosol | 1.1.1.117 | NP_009707.3 | -
UF00081_C: erythrose reductase (1.1.1.21) | D-erythrose + H+ + NADPH(4-) => erythritol + NADP(3-) | cytosol | 1.1.1.21 | NP_011972.1 | -
UF00237_C: L-allo-threonine:NADP+ 3-oxidoreductase (1.1.1.381) | L-allothreonine + NADP(3-) => L-2-amino-3-oxobutanoic acid zwitterion + H+ + NADPH(4-) | cytosol | 1.1.1.381 | NP_013953.1 | -
UF00099_C: 3-Methylbutanol:NADP oxidoreductase(1.1.1.265) | 3-methylbutanal + H+ + NADPH(4-) => isoamylol + NADP(3-) | cytosol | 1.1.1.265 | NP_011358.3 | -
UF01048_C: isoamyl acetate esterification (2.3.1.84) | acetyl-CoA(4-) + isoamylol => coenzyme A(4-) + isoamyl acetate | cytosol | 2.3.1.84 | NP_015230.1 or NP_009736.3 | -
UF02299_C: medium-chain acyl-CoA ligase (6.2.1.1|6.2.1.2) | ATP(4-) + coenzyme A(4-) + hexanoate => AMP(2-) + hexanoyl-CoA(4-) + diphosphate(3-) | cytosol | 6.2.1.1, 6.2.1.2 | NP_009347.1 or NP_013254.1 | -
UF01644_C: 5'-nucleotidase | AMP(2-) + water => adenosine + hydrogenphosphate | cytosol | 3.1.3.5, 3.1.3.99 | NP_014798.3 or NP_009652.2 | -
UF04693_C: Decenoyl-CoA trasnport | 3Z-decenoic acid + coenzyme A(4-) + ATP(4-) <=> (3Z)-decenoyl-CoA + AMP(2-) + diphosphate(3-) + H+ | cytosol | 6.2.1.3 | NP_010931.3 or NP_012257.1 or NP_013974.1 or NP_014962.3 or NP_014724.1 or NP_013015.1 | -
UF04694_C: (3E)-dodecenoyl-CoA trasnport | (E)-3-dodecenoic acid + coenzyme A(4-) + ATP(4-) <=> (3E)-dodecenoyl-CoA + AMP(2-) + diphosphate(3-) | cytosol | 6.2.1.3 | NP_010931.3 or NP_012257.1 or NP_013974.1 or NP_014962.3 or NP_014724.1 or NP_013015.1 | -
UF04695_C: (2E)-3-methylbutenoyl-CoA trasnport | (E)-2-methylbut-2-enoic acid + coenzyme A(4-) + ATP(4-) <=> (2E)-3-methylbutenoyl-CoA + AMP(2-) + diphosphate(3-) + H+ | cytosol | 6.2.1.3 | NP_010931.3 or NP_012257.1 or NP_013974.1 or NP_014962.3 or NP_014724.1 or NP_013015.1 | -
UF05069_C: biosynthesis of (E)-2-methylbut-2-enoic acid- step 3 | (2E)-3-methylbutenoyl-CoA + water => (E)-2-methylbut-2-enoic acid + coenzyme A(4-) | cytosol | 3.1.2.18 | - | -
UF02315_C: long-chain-fatty-acid:CoA ligase (AMP-forming) (6.2.1.3) | ATP(4-) + coenzyme A(4-) + (3Z)-octenoate => AMP(2-) + (3Z)-octenoyl-CoA + diphosphate(3-) | cytosol | 6.2.1.3 | NP_010931.3 or NP_012257.1 or NP_013974.1 or NP_014962.3 | -
UF04999_C: (2E,4Z)-tetradecadienoyl-CoA transport | 2E,4E-tetradecadienoic acid + coenzyme A(4-) + ATP(4-) <=> (2E,4Z)-tetradecadienoyl-CoA + AMP(2-) + diphosphate(3-) + H+ | cytosol | - | - | -
UF05000_C: (2E,4Z)-tetradecadienoyl-CoA transport | (2E,4Z)-tetradecadienoyl-CoA <=> 2E,4E-tetradecadienoic acid | cytosol | - | - | -
UF02322_C: long-chain-fatty-acid:CoA ligase (AMP-forming) (6.2.1.3) | ATP(4-) + coenzyme A(4-) + (9Z,12Z,15Z)-alpha-linolenate + 2 H+ => AMP(2-) + (9Z,12Z,15Z)-alpha-linolenoyl-CoA + diphosphate(3-) | cytosol | 6.2.1.3 | NP_010931.3 or NP_012257.1 or NP_013974.1 or NP_014962.3 | -
UF02330_C: acyl-CoA hydrolase (3.1.2.2|3.1.2.20) | water + (9Z,12Z,15Z)-alpha-linolenoyl-CoA => coenzyme A(4-) + 3 H+ + (9Z,12Z,15Z)-alpha-linolenate | cytosol | 3.1.2.2, 3.1.2.20 | NP_014724.1 or NP_013015.1 | -
UF02325_C: long-chain-fatty-acid:CoA ligase (AMP-forming) (6.2.1.3) | ATP(4-) + coenzyme A(4-) + (9Z,12Z)-linoleate => AMP(2-) + (9Z,12Z)-linoleoyl-CoA + diphosphate(3-) | cytosol | 6.2.1.3 | NP_010931.3 or NP_012257.1 or NP_013974.1 or NP_014962.3 | -
UF01592_C: acyl-CoA thioesterase (3.1.2.2|3.1.2.20) | water + (9Z,12Z)-linoleoyl-CoA => coenzyme A(4-) + H+ + (9Z,12Z)-linoleate | cytosol | 3.1.2.2, 3.1.2.20 | NP_014724.1 or NP_013015.1 | -
UF02328_C: long-chain-fatty-acid:CoA ligase (AMP-forming) (6.2.1.3) | ATP(4-) + coenzyme A(4-) + (9Z)-oleate => AMP(2-) + (9Z)-oleoyl-CoA + diphosphate(3-) + H+ | cytosol | 6.2.1.3 | NP_010931.3 or NP_012257.1 or NP_013974.1 or NP_014962.3 | -
UF01591_C: oleoyl-CoA hydrolase (3.1.2.2|3.1.2.20) | water + (9Z)-oleoyl-CoA => coenzyme A(4-) + (9Z)-oleate | cytosol | 3.1.2.2, 3.1.2.20 | NP_014724.1 or NP_013015.1 | -
UF02329_C: medium-chain acyl-CoA ligase (6.2.1.1|6.2.1.2) | ATP(4-) + butyrate + coenzyme A(4-) => AMP(2-) + butyryl-CoA(4-) + diphosphate(3-) | cytosol | 6.2.1.1, 6.2.1.2 | NP_009347.1 or NP_013254.1 | -
UF01593_C: acyl-CoA hydrolase (3.1.2.2|3.1.2.20) | water + butyryl-CoA(4-) => coenzyme A(4-) + H+ + butyrate | cytosol | 3.1.2.2, 3.1.2.20 | NP_014724.1 or NP_013015.1 | -
UF02331_C: long-chain-fatty-acid:CoA ligase (AMP-forming) (6.2.1.3) | ATP(4-) + coenzyme A(4-) + decanoate => AMP(2-) + decanoyl-CoA + diphosphate(3-) | cytosol | 6.2.1.3 | NP_010931.3 or NP_012257.1 or NP_013974.1 or NP_014962.3 | -
UF01565_C: acyl-CoA hydrolase (3.1.2.2|3.1.2.20) | water + decanoyl-CoA => coenzyme A(4-) + H+ + decanoate | cytosol | 3.1.2.2, 3.1.2.20 | NP_014724.1 or NP_013015.1 | -
UF02334_C: long-chain-fatty-acid:CoA ligase (AMP-forming) (6.2.1.3) | ATP(4-) + coenzyme A(4-) + undecanoate => AMP(2-) + diphosphate(3-) + undecanoyl-CoA + 2 H+ | cytosol | 6.2.1.3 | NP_010931.3 or NP_012257.1 or NP_013974.1 or NP_014962.3 | -
UF01580_C: acyl-CoA hydrolase (3.1.2.2|3.1.2.20) | undecanoyl-CoA + water + H+ => undecanoate + coenzyme A(4-) | cytosol | 3.1.2.2, 3.1.2.20 | NP_014724.1 or NP_013015.1 | -
UF02335_C: long-chain-fatty-acid:CoA ligase (AMP-forming) (6.2.1.3) | ATP(4-) + coenzyme A(4-) + dodecanoate => AMP(2-) + dodecanoyl-CoA + diphosphate(3-) | cytosol | 6.2.1.3 | NP_010931.3 or NP_012257.1 or NP_013974.1 or NP_014962.3 | -
UF01582_C: acyl-CoA hydrolase (3.1.2.2|3.1.2.19|3.1.2.20) | water + dodecanoyl-CoA => coenzyme A(4-) + H+ + dodecanoate | cytosol | 3.1.2.2, 3.1.2.19, 3.1.2.20 | NP_014724.1 or NP_013015.1 | -
UF02336_C: long-chain-fatty-acid:CoA ligase (AMP-forming) (6.2.1.3) | ATP(4-) + coenzyme A(4-) + tridecanoate => AMP(2-) + diphosphate(3-) + tridecanoyl-CoA | cytosol | 6.2.1.3 | NP_010931.3 or NP_012257.1 or NP_013974.1 or NP_014962.3 | -
UF02337_C: long-chain-fatty-acid:CoA ligase (AMP-forming) (6.2.1.3) | ATP(4-) + coenzyme A(4-) + tetradecanoate => AMP(2-) + diphosphate(3-) + myristoyl-CoA(4-) | cytosol | 6.2.1.3 | NP_010931.3 or NP_012257.1 or NP_013974.1 or NP_014962.3 | -
UF01497_C: acetyl-CoA transferase (2.8.3.-) | acetate + myristoyl-CoA(4-) <=> acetyl-CoA(4-) + tetradecanoate | cytosol | 2.8.3.- | - | -
UF01044_C: Acetyl-CoA:carnitine O-acetyltransferase (2.3.1.7) | acetyl-CoA(4-) + L-carnitine => O-acetyl-L-carnitine + coenzyme A(4-) | cytosol | 2.3.1.7 | NP_009420.1 or NP_010941.1 | -
UF02339_C: long-chain-fatty-acid---CoA ligase (6.2.1.3) | ATP(4-) + coenzyme A(4-) + palmitate => AMP(2-) + palmitoyl-CoA(4-) + diphosphate(3-) | cytosol | 6.2.1.3 | NP_010931.3 or NP_012257.1 or NP_013974.1 or NP_014962.3 | -
UF02340_C: long-chain-fatty-acid---CoA ligase (6.2.1.3) | ATP(4-) + coenzyme A(4-) + (9Z)-hexadecenoate => AMP(2-) + (9Z)-palmitoleoyl-CoA + diphosphate(3-) | cytosol | 6.2.1.3 | NP_010931.3 or NP_012257.1 or NP_013974.1 or NP_014962.3 | -
UF01589_C: palmitoyl-CoA hydrolase (3.1.2.2|3.1.2.20) | water + (9Z)-palmitoleoyl-CoA => coenzyme A(4-) + H+ + (9Z)-hexadecenoate | cytosol | 3.1.2.2, 3.1.2.20 | NP_014724.1 or NP_013015.1 | -
UF02342_C: long-chain-fatty-acid---CoA ligase (6.2.1.3) | ATP(4-) + coenzyme A(4-) + H+ + stearate => AMP(2-) + diphosphate(3-) + stearoyl-CoA(4-) | cytosol | 6.2.1.3 | NP_010931.3 or NP_012257.1 or NP_013974.1 or NP_014962.3 | -
UF02345_C: long-chain-fatty-acid---CoA ligase (6.2.1.3) | ATP(4-) + coenzyme A(4-) + lignocerate => AMP(2-) + diphosphate(3-) + tetracosanoyl-CoA | cytosol | 6.2.1.3 | NP_010931.3 or NP_012257.1 or NP_013974.1 or NP_014962.3 | -
UF02346_C: long-chain-fatty-acid---CoA ligase (6.2.1.3) | ATP(4-) + coenzyme A(4-) + cerotate => AMP(2-) + hexacosanoyl-CoA + diphosphate(3-) | cytosol | 6.2.1.3 | NP_010931.3 or NP_012257.1 or NP_013974.1 or NP_014962.3 | -
UF02347_C: long-chain-fatty-acid---CoA ligase (6.2.1.3) | ATP(4-) + coenzyme A(4-) + heptanoate => AMP(2-) + heptanoyl-CoA + diphosphate(3-) | cytosol | 6.2.1.3 | NP_010931.3 or NP_012257.1 or NP_013974.1 or NP_014962.3 | -
UF01578_C: acyl-CoA hydrolase (3.1.2.2|3.1.2.20) | heptanoyl-CoA + water => heptanoate + coenzyme A(4-) + H+ | cytosol | 3.1.2.2, 3.1.2.20 | NP_014724.1 or NP_013015.1 | -
UF02348_C: long-chain-fatty-acid---CoA ligase (6.2.1.3) | ATP(4-) + coenzyme A(4-) + octanoate => AMP(2-) + octanoyl-CoA(4-) + diphosphate(3-) | cytosol | 6.2.1.3 | NP_010931.3 or NP_012257.1 or NP_013974.1 or NP_014962.3 | -
UF01586_C: acyl-CoA hydrolase (3.1.2.2|3.1.2.20) | water + octanoyl-CoA(4-) => coenzyme A(4-) + H+ + octanoate | cytosol | 3.1.2.2, 3.1.2.20 | NP_014724.1 or NP_013015.1 | -
UF02349_C: long-chain-fatty-acid---CoA ligase (6.2.1.3) | ATP(4-) + coenzyme A(4-) + nooate => AMP(2-) + nooyl-CoA + diphosphate(3-) | cytosol | 6.2.1.3 | NP_010931.3 or NP_012257.1 or NP_013974.1 or NP_014962.3 | -
UF01579_C: acyl-CoA hydrolase (3.1.2.2|3.1.2.20) | nooyl-CoA + water => nooate + coenzyme A(4-) + H+ | cytosol | 3.1.2.2, 3.1.2.20 | NP_014724.1 or NP_013015.1 | -
UF02876_C: (2.3.1.7) | L-carnitine + propionyl-CoA(4-) <=> coenzyme A(4-) + O-propanoylcarnitine | cytosol | 2.3.1.7 | NP_009420.1 or NP_010941.1 | -
BIOMASS_C: BIOMASS - artificial | 0.253 (1->3)-beta-D-glucan 1 g [cytosol] + 0.048 ash 1 g [cytosol] + 60 ATP(4-) [cytosol] + 0.01 chitin 1 g [cytosol] + 0.005 DNA 1 g [cytosol] + 0.1 glycogen 1 g [cytosol] + 60 water [cytosol] + 0.07 Mannan [cytosol] + 0.075 lipid [cytosol] + 0.36 protein [cytosol] + 0.058 RNA 1 g [cytosol] + 0.001 sterol [endoplasmic reticulum] + 0.015 Trehalose 1 g [cytosol] + 0.0001 ferricytochrome c [cytosol] + 0.0001 ferrocytochrome c [cytosol] + 0.0001 retinoate [cytosol] + 0.0001 thiamine(+) triphosphate(4-) [cytosol] + 0.0001 riboflavin(1-) [cytosol] + 0.0001 biotinate [cytosol] + 0.0001 ubiquinone-6 [mitochondrion] + 0.0001 coenzyme A(4-) [cytosol] + 0.0001 (6S)-5,6,7,8-tetrahydrofolate [cytosol] => 60 ADP(3-) [cytosol] + biomass 1 gDCW [cytosol] + 60 H+ [cytosol] + 60 hydrogenphosphate [cytosol] | several | - | - | -
UF01047_C: Acetyl-CoA:alcohol O-acetyltransferase (2.3.1.84) | acetyl-CoA(4-) + ethanol => ethyl acetate + coenzyme A(4-) | cytosol | 2.3.1.84, 2.3.1.268 | NP_015230.1 or NP_009736.3 | -
UF01049_C: 2-methylbutyl acetate esterification (2.3.1.84) | 2-methylbutan-1-ol + acetyl-CoA(4-) => 2-methylbutyl acetate + coenzyme A(4-) | cytosol | 2.3.1.84 | NP_015230.1 or NP_009736.3 | -
UF01050_C: isobutyl acetate esterification (2.3.1.84) | acetyl-CoA(4-) + isobutanol => coenzyme A(4-) + isobutyl acetate | cytosol | 2.3.1.84 | NP_015230.1 or NP_009736.3 | -
UF01583_C: long-chain fatty-acyl-CoA hydrolase (3.1.2.2|3.1.2.20) | water + myristoyl-CoA(4-) => coenzyme A(4-) + H+ + tetradecanoate | cytosol | 3.1.2.2, 3.1.2.20 | NP_014724.1 or NP_013015.1 | -
UF01594_C: acyl-CoA hydrolase (3.1.2.2|3.1.2.20) | water + hexanoyl-CoA(4-) => coenzyme A(4-) + H+ + hexanoate | cytosol | 3.1.2.2, 3.1.2.20 | NP_014724.1 or NP_013015.1 | -
UF03764_C: 3.1.1.112 | isoamyl acetate + water => isoamylol + acetate + H+ | cytosol | 3.1.1.112 | NP_014769.3 | -
UF01783_C: lysyl oxidase (3.5.1.98) | N(6)-acetyl-L-lysine + water <=> acetate + L-lysinium | cytosol | 3.5.1.98 | NP_009490.1 or NP_014377.1 or NP_014069.1 or NP_015393.1 or NP_015209.1 or NP_011321.1 | -
UF04606_C: benzyl-acetate esterase, c | acetate + H+ + benzyl alcohol <=> water + benzyl acetate | cytosol | 3.1.-.- | - | -
UF02902_C: artificial | L-lysinium + protein <=> protein-L-lysine | cytosol | - | - | -
UF00238_C: L-allo-threonine:NADP+ 3-oxidoreductase (decarboxylating)(1.1.1.381) | L-allothreonine + NADP(3-) => ammonioacetone + carbon dioxide + NADPH(4-) + H+ | cytosol | 1.1.1.381 | NP_013953.1 | -
UF00101_C: 3-Methylbutanol:NADP oxidoreductase (1.1.1.265) | 2-Methylbutanal + H+ + NADPH(4-) => isoamylol + NADP(3-) | cytosol | 1.1.1.265 | NP_011358.3 | -
UF00278_C: (1.1.1.90) | benzyl alcohol + NADP(3-) => benzaldehyde + H+ + NADPH(4-) | cytosol | 1.1.1.90 | NP_009703.3 | -
UF00347_C: nitric oxide. NADPH2:oxygen oxidoreductase (1.14.12.17) | NADPH(4-) + 2 nitric oxide + 2 dioxygen => H+ + NADP(3-) + 2 nitrate | cytosol | 1.14.12.17 | NP_011750.1 | -
UF03583_C: 1.3.1.-|1.3.1.20 | (1R,2R)-1,2-dihydrobenzene-1,2-diol + NADP(3-) => Catechol + H+ + NADPH(4-) | cytosol | 1.3.1.-, 1.3.1.20 | - | -
UF00365_C: (1.14.13.-) | fumiquinazoline F-indoline-3'-ol + H+ + 2 NADPH(4-) + dioxygen => fumiquinazoline F-indoline-2',3'-diol + water + 2 NADP(3-) | cytosol | 1.14.13.- | - | -
UF02358_C: fumiquinazoline synthase (6.3.2.-) | L-alanine zwitterion + ATP(4-) + fumiquinazoline F-indoline-2',3'-diol => AMP(2-) + fumiquinazoline A + water + H+ + diphosphate(3-) | cytosol | 6.3.2.- | - | -
UF00781_C: fumiquinazoline oxidase (1.5.3.-) | fumiquinazoline A + dioxygen => fumiquinazoline C + hydrogen peroxide | cytosol | 1.5.3.- | - | -
UF02905_C: spontaneous | fumiquinazoline C => fumiquinazoline D | cytosol | - | - | -
UF00366_C: (1.14.13.-) | fumiquinazoline F + H+ + NADPH(4-) + dioxygen => fumiquinazoline F-indoline-3'-ol + water + NADP(3-) | cytosol | 1.14.13.- | - | -
UF00540_C: (S)-2-amino-6-oxohexanoate:NADP+ oxidoreductase (ATP-forming) (1.2.1.95) | L-2-aminoadipate(1-) + ATP(4-) + H+ + NADPH(4-) => L-2-aminoadipate 6-semialdehyde + AMP(2-) + NADP(3-) + diphosphate(3-) | cytosol | 1.2.1.95 | - | -
UF00568_C: enoyl-[acyl-carrier-protein] reductase (NADPH) (1.3.1.10|1.3.1.39|1.3.1.104) | NADPH(4-) + (2E)-decenoyl-[acp] => H+ + NADP(3-) + decanoyl-[acp] | cytosol | 1.3.1.10, 1.3.1.39, 1.3.1.104 | - | -
UF00569_C: enoyl-[acyl-carrier-protein] reductase (NADPH) (1.3.1.10|1.3.1.39|1.3.1.104) | NADPH(4-) + (2E)-dodecenoyl-[acp] => H+ + NADP(3-) + dodecanoyl-[acp] | cytosol | 1.3.1.10, 1.3.1.39, 1.3.1.104 | - | -
UF00570_C: enoyl-[acyl-carrier-protein] reductase (NADPH) (1.3.1.10|1.3.1.39|1.3.1.104) | NADPH(4-) + (2E)-hexadecenoyl-[acp] => H+ + NADP(3-) + palmitoyl-[acp] | cytosol | 1.3.1.10, 1.3.1.39, 1.3.1.104 | - | -
UF00572_C: enoyl-[acyl-carrier-protein] reductase (NADPH) (1.3.1.10|1.3.1.39|1.3.1.104) | NADPH(4-) + (2E)-tetradecenoyl-[acp] => H+ + NADP(3-) + tetradecanoyl-[acp] | cytosol | 1.3.1.10, 1.3.1.39, 1.3.1.104 | - | -
UF00574_C: enoyl-[acyl-carrier-protein] reductase (NADPH) (1.3.1.10|1.3.1.39|1.3.1.104) | NADPH(4-) + (2E)-hexenoyl-[acp] => H+ + hexanoyl-[acp] + NADP(3-) | cytosol | 1.3.1.10, 1.3.1.39, 1.3.1.104 | - | -
UF01028_C: beta-ketoacyl synthetase (2.3.1.41) | hexanoyl-[acp] + malonyl-[acp] => 3-oxo-octanoyl-[acp] + holo-[acp] + carbon dioxide + 3 H+ | cytosol | 2.3.1.41, 2.3.1.85, 2.3.1.86, 2.3.1.179, 2.3.1.- | NP_015093.1 | -
UF00575_C: enoyl-[acyl-carrier-protein] reductase (NADPH) (1.3.1.10|1.3.1.39|1.3.1.104) | NADPH(4-) + (2E)-octenoyl-[acp] => H+ + NADP(3-) + octanoyl-[acp] | cytosol | 1.3.1.10, 1.3.1.39, 1.3.1.104 | - | -
UF01025_C: beta-ketoacyl synthetase (2.3.1.41) | octanoyl-[acp] + malonyl-[acp] + H+ => 3-oxo-decanoyl-[acp] + holo-[acp] + carbon dioxide | cytosol | 2.3.1.41, 2.3.1.85, 2.3.1.86, 2.3.1.179, 2.3.1.- | NP_015093.1 | -
UF00576_C: enoyl-[acyl-carrier-protein] reductase (NADPH) (1.3.1.10|1.3.1.39|1.3.1.104) | (2E)-butenoyl-[acp] + NADPH(4-) => butyryl-[acp] + H+ + NADP(3-) | cytosol | 1.3.1.10, 1.3.1.39, 1.3.1.104 | - | -
UF00794_C: NADPH:ferricytochrome oxidoreductase (1.6.2.4) | ferricytochrome c + 2 NADPH(4-) => ferrocytochrome c + H+ + 2 NADP(3-) | cytosol | 1.6.2.4 | NP_011908.1 | -
UF03656_C: 1.5.1.53 | (6R)-5,10-methylenetetrahydrofolate(2-) + H+ + NADPH(4-) => 5-methyltetrahydrofolate(2-) + NADP(3-) | cytosol | 1.5.1.53, 1.5.1.20 | NP_015302.1 or NP_011390.2 | -
UF03963_C: 1.14.13.148 | NADPH(4-) + dioxygen + trimethylamine + H+ => water + NADP(3-) + trimethylamine N-oxide | cytosol | 1.14.13.148 | NP_012046.4 | -
UF04576_C: ceramide-1 hydroxylase (24C) | ceramide A (C24) + H+ + NADPH(4-) + dioxygen => ceramide B (C24) + water + NADP(3-) | cytosol | 1.-.-.- | - | -
UF04578_C: ceramide-3 synthase (24C) | ceramide B (C24) + H+ + NADPH(4-) + dioxygen => ceramide C (C24) + water + NADP(3-) | cytosol | 1.-.-.- | - | -
UF01253_C: inositol phosphorylceramide synthase (2.7.1.-) | ceramide C (C24) + 1-phosphatidyl-1D-myo-inositol(1-) => 1,2-diacyl-sn-glycerol + inositol phosphorylceramide, ceramide-3 (24C) | cytosol | 2.7.1.- | - | -
UF01527_C: triacylglycerol lipase (3.1.1.3) | 1,2-diacyl-sn-glycerol + water => 2-monoglyceride + fatty acid | cytosol | 3.1.1.3 | NP_010343.1 or NP_009994.2 or NP_012641.2 | -
UF02472_C: artificial | 2-monoglyceride <=> 1-acylglycerol | cytosol | - | - | -
UF02449_C: artificial | fatty acid => 0.1533 palmitate + 0.5665 (9Z)-hexadecenoate + 0.0184 stearate + 0.2503 (9Z)-oleate + 0.0115 tetradecanoate | cytosol | - | - | -
UF04645_C: stearate [cytoplasm] SLIME rxn | stearate => 0.28347 fatty acid backbone + 0.28448 chain | cytosol | - | - | -
UF04651_C: lipid chain pseudoreaction | 0.0427887 chain => lipid chain | cytosol | - | - | -
UF04652_C: lipid pseudoreaction - merge | lipid backbone + lipid chain => lipid | cytosol | - | - | -
UF04640_C: lipid backbone pseudoreaction | 0.00676 1-phosphatidyl-1D-myo-inositol backbone + 0.00145 fatty acid backbone + 0.00583 phosphatidyl-L-serine backbone + 0.02524 phosphatidylcholine backbone + 0.00678 phosphatidylethanolamine backbone + 0.00671 triglyceride backbone + 0.00178 cardiolipin backbone + 0.0004 inositol-P-ceramide backbone + 0.0002 mannosylinositol phosphorylceramide backbone + 0.0001 ceramide backbone + 0.0005 ergosterol ester backbone => lipid backbone | cytosol | - | - | -
UF01088_C: Mannosyl phosphorylinositol ceramide synthase (2.4.1.-) | GDP-alpha-D-mannose(2-) + inositol phosphorylceramide, ceramide-3 (24C) => GDP(3-) + H+ + mannose-inositol phosphorylceramide, ceramide-3 (24C) | cytosol | 2.4.1.- | - | -
UF04659_C: mannosylinositol phosphorylceramide C (C24) SLIME rxn | mannose-inositol phosphorylceramide, ceramide-3 (24C) => 1.0884 mannosylinositol phosphorylceramide backbone + 0.65312 chain | cytosol | - | - | -
UF01760_C: N-Acylsphingosine amidohydrolase (3.5.1.23) | ceramide C (C24) + water => sphingosine(1+) + lignocerate | cytosol | 3.5.1.23 | NP_009742.1 | -
UF04577_C: ceramide-1 hydroxylase (26C) | ceramide A (C26) + H+ + NADPH(4-) + dioxygen => ceramide B (C26) + water + NADP(3-) | cytosol | 1.-.-.- | - | -
UF01252_C: inositol phosphorylceramide synthase (2.7.1.-) | ceramide B (C26) + 1-phosphatidyl-1D-myo-inositol(1-) => 1,2-diacyl-sn-glycerol + inositol phosphorylceramide, ceramide-2 (26C) | cytosol | 2.7.1.- | - | -
UF01087_C: Mannosyl phosphorylinositol ceramide synthase (2.4.1.-) | GDP-alpha-D-mannose(2-) + inositol phosphorylceramide, ceramide-2 (26C) => GDP(3-) + H+ + mannose-inositol phosphorylceramide, ceramide-2 (26C) | cytosol | 2.4.1.- | - | -
UF01260_C: mannosylinositol phosphoceramide inositolphosphotransferase (2.7.1.-) | mannose-inositol phosphorylceramide, ceramide-2 (26C) + 1-phosphatidyl-1D-myo-inositol(1-) + 2 H+ => 1,2-diacyl-sn-glycerol + mannose-(inositol-P)2-ceramide, ceramide-2 (26C) | cytosol | 2.7.1.- | - | -
UF01682_C: phospholipase C-type activity (3.1.4.3) | water + mannose-(inositol-P)2-ceramide, ceramide-2 (26C) => ceramide B (C26) + D-mannose inositol phosphate 2 | cytosol | 3.1.4.- | - | -
UF04579_C: ceramide-3 synthase (26C) | ceramide B (C26) + H+ + NADPH(4-) + dioxygen => ceramide C (C26) + water + NADP(3-) | cytosol | 1.-.-.- | - | -
UF01761_C: N-Acylsphingosine amidohydrolase (3.5.1.23) | ceramide C (C26) + water => sphingosine(1+) + cerotate | cytosol | 3.5.1.23 | NP_009742.1 | -
UF04581_C: ceramide-4 synthase (26C) | ceramide C (C26) + H+ + NADPH(4-) + dioxygen => ceramide D (C26) + water + NADP(3-) | cytosol | 1.-.-.- | - | -
UF01256_C: inositol phosphorylceramide synthase (2.7.1.-) | ceramide D (C26) + 1-phosphatidyl-1D-myo-inositol(1-) => 1,2-diacyl-sn-glycerol + inositol phosphorylceramide, ceramide-4 (26C) | cytosol | 2.7.1.- | - | -
UF04671_C: inositol-P-ceramide D (C26)  SLIME rxn | inositol phosphorylceramide, ceramide-4 (26C) => 0.97032 inositol-P-ceramide backbone + 0.68118 chain | cytosol | - | - | -
UF04598_C: diethyl-succinate esterase, c | 2 ethanol + 2 H+ + succinate(2-) <=> 2 water + diethyl succinate | cytosol | 3.1.-.- | - | -
UF04600_C: monoethyl-succinate esterase, c | ethanol + H+ + succinate(2-) <=> water + monoethyl succinate | cytosol | 3.1.-.- | - | -
UF01309_C: 2'-phosphotransferase (2.7.1.160) | hydrogenphosphate + NAD(1-) => ADP-D-ribose 1',2'-cyclic phosphate(3-) + nicotinamide + water | cytosol | 2.7.1.160 | - | -
UF02904_C: spontaneous | (S)-2-acetolactate + NAD(1-) => carbon dioxide + diacetyl + NADH(2-) + H+ | cytosol | - | - | -
UF03896_C: 1.1.1.26 | glycolate + NAD(1-) => glyoxylate + H+ + NADH(2-) | cytosol | 1.1.1.26 | NP_014125.1 | -
UF04596_C: ethyl-(2R)-lactate esterase, c | (R)-lactate + ethanol + H+ <=> water + ethyl (2R)-lactate | cytosol | 3.1.-.- | - | -
UF03954_C: 2.6.1.-|2.6.1.66 | L-valine zwitterion + pyruvate => 3-methyl-2-oxobutanoate + L-alanine zwitterion | cytosol | 2.6.1.-, 2.6.1.66 | - | -
UF02359_C: fumiquinazoline synthase (6.3.2.-) | L-alanine zwitterion + anthranilate + 3 ATP(4-) + L-tryptophan zwitterion => 3 AMP(2-) + fumiquinazoline F + water + 2 H+ + 3 diphosphate(3-) | cytosol | 6.3.2.- | - | -
UF04604_C: ethyl-pyruvate esterase, c | ethanol + H+ + pyruvate <=> water + ethyl pyruvate | cytosol | 3.1.-.- | - | -
UF03789_C: 2.1.1.14 | 5-methyltetrahydropteroyltri-L-glutamate(4-) + L-homocysteine zwitterion => L-methionine zwitterion + tetrahydropteroyltri-L-glutamate(4-) | cytosol | 2.1.1.14 | NP_011015.3 | -
UF04592_C: S-adenosyl-L-methionine:carnosine N-methyltransferase | S-adenosyl-L-methionine zwitterion + carnosine <=> 2 H+ + S-adenosyl-L-homocysteine zwitterion + anserine | cytosol | 2.1.1.22 | NP_014307.1 | -
UF00829_C: S-adenosyl-L-methionine:(E)-prop-1-ene-1.2.3-tricarboxylate 2'-O-methyltransferase (2.1.1.144) | trans-aconitate(3-) + S-adenosyl-L-methionine zwitterion => (2E)-3-(methoxycarbonyl)pent-2-enedioate + S-adenosyl-L-homocysteine zwitterion | cytosol | 2.1.1.144, 2.1.1.145 | NP_012079.1 or NP_011102.3 | -
UF01044_X: Acetyl-CoA:carnitine O-acetyltransferase (2.3.1.7) | acetyl-CoA(4-) + L-carnitine => O-acetyl-L-carnitine + coenzyme A(4-) | peroxisome | 2.3.1.7 | - | -
UF02299_X: medium-chain acyl-CoA ligase (6.2.1.1|6.2.1.2) | ATP(4-) + coenzyme A(4-) + hexanoate => AMP(2-) + hexanoyl-CoA(4-) + diphosphate(3-) | peroxisome | 6.2.1.1, 6.2.1.2 | - | -
UF01594_X: acyl-CoA hydrolase (3.1.2.2|3.1.2.20) | water + hexanoyl-CoA(4-) => coenzyme A(4-) + H+ + hexanoate | peroxisome | 3.1.2.2, 3.1.2.20 | - | -
UF02315_X: long-chain-fatty-acid:CoA ligase (AMP-forming) (6.2.1.3) | ATP(4-) + coenzyme A(4-) + (3Z)-octenoate => AMP(2-) + (3Z)-octenoyl-CoA + diphosphate(3-) | peroxisome | 6.2.1.3 | - | -
UF02322_X: long-chain-fatty-acid:CoA ligase (AMP-forming) (6.2.1.3) | ATP(4-) + coenzyme A(4-) + (9Z,12Z,15Z)-alpha-linolenate + 2 H+ => AMP(2-) + (9Z,12Z,15Z)-alpha-linolenoyl-CoA + diphosphate(3-) | peroxisome | 6.2.1.3 | - | -
UF02330_X: acyl-CoA hydrolase (3.1.2.2|3.1.2.20) | water + (9Z,12Z,15Z)-alpha-linolenoyl-CoA => coenzyme A(4-) + 3 H+ + (9Z,12Z,15Z)-alpha-linolenate | peroxisome | 3.1.2.2, 3.1.2.20 | - | -
UF02325_X: long-chain-fatty-acid:CoA ligase (AMP-forming) (6.2.1.3) | ATP(4-) + coenzyme A(4-) + (9Z,12Z)-linoleate => AMP(2-) + (9Z,12Z)-linoleoyl-CoA + diphosphate(3-) | peroxisome | 6.2.1.3 | - | -
UF01592_X: acyl-CoA thioesterase (3.1.2.2|3.1.2.20) | water + (9Z,12Z)-linoleoyl-CoA => coenzyme A(4-) + H+ + (9Z,12Z)-linoleate | peroxisome | 3.1.2.2, 3.1.2.20 | - | -
UF02328_X: long-chain-fatty-acid:CoA ligase (AMP-forming) (6.2.1.3) | ATP(4-) + coenzyme A(4-) + (9Z)-oleate => AMP(2-) + (9Z)-oleoyl-CoA + diphosphate(3-) + H+ | peroxisome | 6.2.1.3 | - | -
UF01591_X: oleoyl-CoA hydrolase (3.1.2.2|3.1.2.20) | water + (9Z)-oleoyl-CoA => coenzyme A(4-) + (9Z)-oleate | peroxisome | 3.1.2.2, 3.1.2.20 | - | -
UF02331_X: long-chain-fatty-acid:CoA ligase (AMP-forming) (6.2.1.3) | ATP(4-) + coenzyme A(4-) + decanoate => AMP(2-) + decanoyl-CoA + diphosphate(3-) | peroxisome | 6.2.1.3 | - | -
UF00643_X: acyl-CoA oxidase (1.3.3.6) | decanoyl-CoA + dioxygen => (2E)-decenoyl-CoA + hydrogen peroxide | peroxisome | 1.3.3.6 | - | -
UF01565_X: acyl-CoA hydrolase (3.1.2.2|3.1.2.20) | water + decanoyl-CoA => coenzyme A(4-) + H+ + decanoate | peroxisome | 3.1.2.2, 3.1.2.20 | - | -
UF02334_X: long-chain-fatty-acid:CoA ligase (AMP-forming) (6.2.1.3) | ATP(4-) + coenzyme A(4-) + undecanoate => AMP(2-) + diphosphate(3-) + undecanoyl-CoA + 2 H+ | peroxisome | 6.2.1.3 | - | -
UF01580_X: acyl-CoA hydrolase (3.1.2.2|3.1.2.20) | undecanoyl-CoA + water + H+ => undecanoate + coenzyme A(4-) | peroxisome | 3.1.2.2, 3.1.2.20 | - | -
UF02335_X: long-chain-fatty-acid:CoA ligase (AMP-forming) (6.2.1.3) | ATP(4-) + coenzyme A(4-) + dodecanoate => AMP(2-) + dodecanoyl-CoA + diphosphate(3-) | peroxisome | 6.2.1.3 | - | -
UF00644_X: acyl-CoA oxidase (1.3.3.6) | dodecanoyl-CoA + dioxygen => (2E)-dodecenoyl-CoA + hydrogen peroxide + 2 H+ | peroxisome | 1.3.3.6 | - | -
UF01582_X: acyl-CoA hydrolase (3.1.2.2|3.1.2.19|3.1.2.20) | water + dodecanoyl-CoA => coenzyme A(4-) + H+ + dodecanoate | peroxisome | 3.1.2.2, 3.1.2.19, 3.1.2.20 | - | -
UF02336_X: long-chain-fatty-acid:CoA ligase (AMP-forming) (6.2.1.3) | ATP(4-) + coenzyme A(4-) + tridecanoate => AMP(2-) + diphosphate(3-) + tridecanoyl-CoA | peroxisome | 6.2.1.3 | - | -
UF01575_X: acyl-CoA hydrolase (3.1.2.2|3.1.2.20) | tridecanoyl-CoA + water => tridecanoate + coenzyme A(4-) + H+ | peroxisome | 3.1.2.2, 3.1.2.20 | - | -
UF02337_X: long-chain-fatty-acid:CoA ligase (AMP-forming) (6.2.1.3) | ATP(4-) + coenzyme A(4-) + tetradecanoate => AMP(2-) + diphosphate(3-) + myristoyl-CoA(4-) | peroxisome | 6.2.1.3 | - | -
UF01583_X: long-chain fatty-acyl-CoA hydrolase (3.1.2.2|3.1.2.20) | water + myristoyl-CoA(4-) => coenzyme A(4-) + H+ + tetradecanoate | peroxisome | 3.1.2.2, 3.1.2.20 | - | -
UF02338_X: long-chain-fatty-acid:CoA ligase (AMP-forming) (6.2.1.3) | ATP(4-) + coenzyme A(4-) + pentadecanoate => AMP(2-) + diphosphate(3-) + pentadecanoyl-CoA | peroxisome | 6.2.1.3 | - | -
UF01576_X: acyl-CoA hydrolase (3.1.2.2|3.1.2.20) | pentadecanoyl-CoA + water => pentadecanoate + coenzyme A(4-) + H+ | peroxisome | 3.1.2.2, 3.1.2.20 | - | -
UF02339_X: long-chain-fatty-acid---CoA ligase (6.2.1.3) | ATP(4-) + coenzyme A(4-) + palmitate => AMP(2-) + palmitoyl-CoA(4-) + diphosphate(3-) | peroxisome | 6.2.1.3 | - | -
UF02340_X: long-chain-fatty-acid---CoA ligase (6.2.1.3) | ATP(4-) + coenzyme A(4-) + (9Z)-hexadecenoate => AMP(2-) + (9Z)-palmitoleoyl-CoA + diphosphate(3-) | peroxisome | 6.2.1.3 | - | -
UF01589_X: palmitoyl-CoA hydrolase (3.1.2.2|3.1.2.20) | water + (9Z)-palmitoleoyl-CoA => coenzyme A(4-) + H+ + (9Z)-hexadecenoate | peroxisome | 3.1.2.2, 3.1.2.20 | - | -
UF02342_X: long-chain-fatty-acid---CoA ligase (6.2.1.3) | ATP(4-) + coenzyme A(4-) + H+ + stearate => AMP(2-) + diphosphate(3-) + stearoyl-CoA(4-) | peroxisome | 6.2.1.3 | - | -
UF01585_X: stearoyl-CoA hydrolase (3.1.2.2|3.1.2.20) | water + stearoyl-CoA(4-) => coenzyme A(4-) + 2 H+ + stearate | peroxisome | 3.1.2.2, 3.1.2.20 | - | -
UF02344_X: long-chain-fatty-acid---CoA ligase (6.2.1.3) | ATP(4-) + behenate + coenzyme A(4-) => AMP(2-) + behenoyl-CoA(4-) + diphosphate(3-) | peroxisome | 6.2.1.3 | - | -
UF02347_X: long-chain-fatty-acid---CoA ligase (6.2.1.3) | ATP(4-) + coenzyme A(4-) + heptanoate => AMP(2-) + heptanoyl-CoA + diphosphate(3-) | peroxisome | 6.2.1.3 | - | -
UF01578_X: acyl-CoA hydrolase (3.1.2.2|3.1.2.20) | heptanoyl-CoA + water => heptanoate + coenzyme A(4-) + H+ | peroxisome | 3.1.2.2, 3.1.2.20 | - | -
UF02348_X: long-chain-fatty-acid---CoA ligase (6.2.1.3) | ATP(4-) + coenzyme A(4-) + octanoate => AMP(2-) + octanoyl-CoA(4-) + diphosphate(3-) | peroxisome | 6.2.1.3 | - | -
UF00656_X: acyl-CoA oxidase (1.3.3.6) | octanoyl-CoA(4-) + dioxygen => (2E)-octenoyl-CoA + hydrogen peroxide | peroxisome | 1.3.3.6 | - | -
UF01586_X: acyl-CoA hydrolase (3.1.2.2|3.1.2.20) | water + octanoyl-CoA(4-) => coenzyme A(4-) + H+ + octanoate | peroxisome | 3.1.2.2, 3.1.2.20 | - | -
UF02349_X: long-chain-fatty-acid---CoA ligase (6.2.1.3) | ATP(4-) + coenzyme A(4-) + nooate => AMP(2-) + nooyl-CoA + diphosphate(3-) | peroxisome | 6.2.1.3 | - | -
UF01579_X: acyl-CoA hydrolase (3.1.2.2|3.1.2.20) | nooyl-CoA + water => nooate + coenzyme A(4-) + H+ | peroxisome | 3.1.2.2, 3.1.2.20 | - | -
UF04693_X: Decenoyl-CoA trasnport | (3Z)-decenoyl-CoA + 2 H+ <=> 3Z-decenoic acid + coenzyme A(4-) | peroxisome | 3.1.2.2 | - | -
UF04694_X: (3E)-dodecenoyl-CoA trasnport | (3E)-dodecenoyl-CoA <=> (E)-3-dodecenoic acid + coenzyme A(4-) | peroxisome | 3.1.2.2 | - | -
UF01078_R: mannosyl transferase (2.4.1.-) | dolichyl D-mannosyl phosphate => dolichyl phosphate + Mannan | endoplasmic reticulum | 2.4.1.- | - | -
UF01093_C: (2.4.1.11) | water + UDP-D-glucose(2-) => Glycogen + 3 H+ + UDP(3-) | cytosol | 2.4.1.11, 2.4.1.186 | NP_013359.1 or NP_116670.1 or NP_012984.2 or NP_012398.1 | -
UF01729_C: (3.2.1.3) | Glycogen + water => alpha-D-glucose | cytosol | 3.2.1.3, 3.2.1.33, 2.4.1.25 | NP_012167.3 | -